Lactobacillus helveticus strain 459_LHEL (Tjmoutinho/Lactobacillus): genome-scale metabolic model of Lactobacillus helveticus
File 1587.24.xml in the GitHub repository Tjmoutinho/Lactobacillus.

The model has 881 reactions, 950 metabolites and 424 genes. Metabolites by compartment: cytosol 860, extracellular 90.
The model file names no subsystems; reactions are grouped by the subsystem or pathway that their identifiers have in BiGG, VMH, KEGG or MetaCyc, so a group may be only a fragment of its pathway.

Subsystems (reactions, genes):
- Reactions with no subsystem: 239, 187
- Transport: 93, 68
- Exchange and demand reactions: 91, 0
- Purine metabolism: 42, 26
- Pyrimidine metabolism: 42, 34
- Glycolysis / Gluconeogenesis: 18, 34
- Galactose metabolism: 17, 22
- Porphyrin and chlorophyll metabolism: 15, 1
- Amino sugar and nucleotide sugar metabolism: 14, 14
- Pentose phosphate pathway: 14, 16
- Glycine, serine and threonine metabolism: 11, 12
- Starch and sucrose metabolism: 10, 10
- Nicotinate and nicotinamide metabolism: 10, 8
- Pantothenate and CoA biosynthesis: 9, 4
- Alanine, aspartate and glutamate metabolism: 9, 8
- Terpenoid backbone biosynthesis: 9, 9
- Glycerophospholipid metabolism: 8, 7
- One carbon pool by folate: 8, 5
- Peptidoglycan biosynthesis: 7, 4
- Pyruvate metabolism: 7, 9
- Pentose and glucuronate interconversions: 7, 7
- Naphthalene degradation: 7, 5
- Ubiquinone and other terpenoid-quinone biosynthesis: 7, 1
- Propanoate metabolism: 6, 9
- Primary bile acid biosynthesis: 6, 2
- Vitamin B6 metabolism: 6, 4
- Arginine and proline metabolism: 6, 3
- Fatty acid elongation: 6, 1
- Fructose and mannose metabolism: 6, 7
- Anthocyanin biosynthesis: 6, 1
- Folate biosynthesis: 6, 2
- Thiamine metabolism: 6, 5
- Streptomycin biosynthesis: 5, 6
- Tryptophan metabolism: 5, 2
- Cysteine and methionine metabolism: 4, 6
- Atrazine degradation: 4, 3
- Retinol metabolism: 4, 5
- Tyrosine metabolism: 4, 6
- Valine, leucine and isoleucine degradation: 4, 1
- Geraniol degradation: 3, 1
- Carbon fixation in photosynthetic organisms: 3, 4
- superpathway of chorismate metabolism: 3, 1
- Lysine biosynthesis: 3, 0
- Drug metabolism - cytochrome P450: 3, 4
- Histidine metabolism: 3, 3
- Glutathione metabolism: 3, 3
- D-Glutamine and D-glutamate metabolism: 3, 2
- Limonene and pinene degradation: 2, 1
- Methane metabolism: 2, 4
- Citrate cycle (TCA cycle): 2, 2
- Ascorbate and aldarate metabolism: 2, 2
- Taurine and hypotaurine metabolism: 2, 3
- Phenylalanine metabolism: 2, 2
- Fatty Acid Degradation: 2, 5
- Steroid biosynthesis: 2, 1
- Riboflavin metabolism: 2, 1
- Ether lipid metabolism: 2, 1
- Polycyclic aromatic hydrocarbon degradation: 2, 1
- Chloroalkane and chloroalkene degradation: 2, 4
- D-Alanine metabolism: 2, 2
- Carotenoid biosynthesis: 2, 2
- Benzoate degradation: 2, 1
- C5-Branched dibasic acid metabolism: 2, 2
- Fatty acid biosynthesis: 2, 0
- glycine betaine biosynthesis IV (from glycine): 2, 0
- S-adenosyl-L-methionine cycle I: 1, 1
- (aminomethyl)phosphonate degradation: 1, 1
- beta-Alanine metabolism: 1, 1
- Phosphonate and phosphinate metabolism: 1, 1
- pyruvate fermentation to opines: 1, 1
- L-proline biosynthesis II (from arginine): 1, 3
- poly(ribitol phosphate) wall teichoic acid biosynthesis I (B. subtilis): 1, 1
- Sphingolipid metabolism: 1, 1
- fructan biosynthesis: 1, 1
- glycerol degradation I: 1, 2
- citrate lyase activation: 1, 1
- Inositol phosphate metabolism: 1, 1
- Clavulanic acid biosynthesis: 1, 1
- Synthesis and degradation of ketone bodies: 1, 1
- succinoglycan biosynthesis: 1, 1
- Lysine degradation: 1, 0
- Flavone and flavonol biosynthesis: 1, 1
- Butanoate metabolism: 1, 1
- rubber biosynthesis: 1, 1
- Nitrogen metabolism: 1, 1
- sophoraflavanone G biosynthesis: 1, 1
- glycerol degradation V: 1, 3
- heterolactic fermentation: 1, 1
- ATP biosynthesis: 1, 4
- Lipopolysaccharide biosynthesis: 1, 1
- superpathway of methylglyoxal degradation: 1, 1
- aerobic respiration I (cytochrome c): 1, 1
- dibenzothiophene desulfurization: 1, 1
- Cyanoamino acid metabolism: 1, 1
- ophiobolin F biosynthesis: 1, 1
- Metabolism of xenobiotics by cytochrome P450: 1, 4
- Glycosphingolipid biosynthesis - ganglio series: 1, 1
- vicianin bioactivation: 1, 1
- L-lysine biosynthesis V: 1, 1
- Glycerolipid metabolism: 1, 4
- Drug metabolism - other enzymes: 1, 1
- sedoheptulose bisphosphate bypass: 1, 3
- Glyoxylate and dicarboxylate metabolism: 1, 1
- pentose phosphate pathway (oxidative branch) I: 1, 1
- superpathway of pentose and pentitol degradation: 1, 2
- L-leucine degradation I: 1, 0
- L-isoleucine degradation I: 1, 0
- enterobacterial common antigen biosynthesis: 1, 0

Biomass reaction GramPositiveBiomass auto biomass: 41.2914 ATP + 0.00793966 NAD + 0.00793966 NADP + 0.00793966 CoA + 0.00793966 FAD + 0.00793966 Pyridoxal phosphate + 0.00793966 S-Adenosyl-L-methionine + 0.261005 L-Glutamate + 0.00793966 Heme + 0.00793966 Mn2+ + 0.409331 Glycine + 0.00793966 Zn2+ + 0.267561 L-Alanine + 0.0424026 GTP + 0.323695 L-Lysine + 0.148326 L-Aspartate + 0.00793966 GSH + 0.00793966 Sulfate + 0.193398 L-Arginine + 0.0261242 CTP + 0.261005 L-Glutamine + 0.216753 L-Serine + 0.00793966 TPP + 0.00793966 Cu2+ + 0.113498 L-Methionine + 0.0282247 UTP + 0.00793966 Ca2+ + 0.0544956 L-Tryptophan + 0.176189 L-Phenylalanine + 41.257 H+ + 0.11104 L-Tyrosine + 0.056954 L-Cysteine + 0.00793966 Tetrahydrofolate + 0.00793966 Cl- + 0.34746 L-Leucine + 0.0175027 dATP + 0.00793966 Putrescine + 0.0819482 L-Histidine + 0.161028 L-Proline + 0.148326 L-Asparagine + 0.00793966 Co2+ + 0.307716 L-Valine + 0.186842 L-Threonine + 0.00793966 Calomide + 0.00793966 10-Formyltetrahydrofolate + 0.00793966 K+ + 0.00793966 Riboflavin + 0.0093749 dGTP + 0.00793966 Mg + 0.00793966 Spermidine + 0.270429 L-Isoleucine + 0.00793966 5-Methyltetrahydrofolate + 0.0093749 dCTP + 0.0175027 TTP + 0.00793966 Siroheme + 0.00180606 Bactoprenyl diphosphate + 0.00793966 Fe2+ + 0.00793966 fe3 + 0.00180606 tcam + 0.00793966 ACP + 0.00793966 2-Demethylmenaquinone 8 + 0.00793966 Menaquinone 8 + 0.00858713 phosphatidylethanolamine dioctadecanoyl + 0.00858713 Phosphatidylglycerol dioctadecanoyl + 0.00793966 Ubiquinone-8 + 0.00180606 Peptidoglycan polymer (n subunits) + 0.00180606 glycerol teichoic acid (n=45), linked, unsubstituted + 0.00180606 glycerol teichoic acid (n=45), linked, D-ala substituted + 0.00180606 glycerol teichoic acid (n=45), linked, glucose substituted + 0.00858713 Diisoheptadecanoylphosphatidylethanolamine + 0.00858713 Dianteisoheptadecanoylphosphatidylethanolamine + 0.00858713 Diisoheptadecanoylphosphatidylglycerol + 0.00858713 Dianteisoheptadecanoylphosphatidylglycerol + 0.00180606 Stearoyllipoteichoic acid (n=24), linked, unsubstituted + 0.00180606 Isoheptadecanoyllipoteichoic acid (n=24), linked, unsubstituted + 0.00180606 Anteisoheptadecanoyllipoteichoic acid (n=24), linked, unsubstituted + 0.00180606 Stearoyllipoteichoic acid (n=24), linked, glucose substituted + 0.00180606 Isoheptadecanoyllipoteichoic acid (n=24), linked, glucose substituted + 0.00180606 Anteisoheptadecanoyllipoteichoic acid (n=24), linked, glucose substituted + 0.00180606 Stearoyllipoteichoic acid (n=24), linked, N-acetyl-D-glucosamine + 0.00180606 Isoheptadecanoyllipoteichoic acid (n=24), linked, N-acetyl-D-glucosamine + 0.00180606 Anteisoheptadecanoyllipoteichoic acid (n=24), linked, N-acetyl-D-glucosamine + 0.00180606 Stearoyllipoteichoic acid (n=24), linked, D-alanine substituted + 0.00180606 Isoheptadecanoyllipoteichoic acid (n=24), linked, D-alanine substituted + 0.00180606 Anteisoheptadecanoyllipoteichoic acid (n=24), linked, D-alanine substituted + 0.00858713 Stearoylcardiolipin (B. subtilis) + 0.00858713 Isoheptadecanoylcardiolipin (B. subtilis) + 0.00858713 Anteisoheptadecanoylcardiolipin (B. subtilis) + Protein biosynthesis + DNA replication + RNA transcription => 45.354 H2O + 41.257 ADP + 41.2491 Phosphate + 0.184901 PPi + 0.00793966 Dimethylbenzimidazole + 0.00793966 Cobinamide + Biomass + 0.00793966 apo-ACP + 0.00722423 Peptidoglycan polymer (n-1 subunits)